Organism: Saccharomyces cerevisiae S288C
Source: YMDB

## Proteins
Probable 1-acyl-sn-glycerol-3-phosphate acyltransferase (SLC1, YDL052C, P33333); Glycerol-3-phosphate O-acyltransferase 1 (GPT1, YBL011W, P32784); Glycerol-3-phosphate O-acyltransferase 2 (GPT2, YKR067W, P36148); Lysophospholipid acyltransferase (ALE1, YOR175C, Q08548); CDP-diacylglycerol--glycerol-3-phosphate 3-phosphatidyltransferase (PGS1, YCL004W, P25578); Phosphatidate cytidylyltransferase (CDS1, YBR029C, P38221); Cardiolipin synthase (CRD1, YDL142C, Q07560); Lipase 5 (TGL5, YOR081C, Q12043); Lipase 4 (TGL4, YKR089C, P36165); Phosphatidylglycerophosphatase GEP4, mitochondrial (GEP4, YHR100C, P38812); Taz1p (N1NWI7); Cld1p (N1P9W4); Mitochondrial distribution and morphology protein 35 (MDM35, YKL053C-A, O60200); Mitochondrial distribution and morphology protein 10 (MDM10, YAL010C, P18409); Maintenance of mitochondrial morphology protein 1 (MMM1, YLL006W, P41800); Mitochondrial distribution and morphology protein 34 (MDM34, YGL219C, P53083); Phosphatidate cytidylyltransferase, mitochondrial (TAM41, YGR046W, P53230); Protein UPS1, mitochondrial (UPS1, YLR193C, Q05776); Lysophosphatidic acid:oleoyl-CoA acyltransferase 1 (LOA1, YPR139C, Q06508); Mitochondrial distribution and morphology protein 12 (MDM12, YOL009C, Q92328)

## Metabolites
Coenzyme A; Glycerol 3-phosphate; Pyrophosphate; LPA(16:0/0:0); Cytidine triphosphate; Palmityl-CoA; Dihydroxyacetone phosphate; Cytidine monophosphate; NADPH; NADP; hexadec-2-enoyl-CoA; palmitoyl-CoA; hydron; water; phosphate; PA(16:0/16:1(9Z)); CL(14:1(11Z)/16:0/14:1(9Z)/16:0); 1-MLCL(0:0/16:0/16:0/16:0); 2-MLCL(16:0/16:0/16:0/0:0); CDP-DG(14:1(11Z)/16:0); CDP-DG(14:1(9Z)/16:0); PA(14:1(11Z)/16:0); PGP(14:1(11Z)/16:0); PG(14:1(11Z)/16:0); Glycerone phosphate

## Reactions of these enzymes among the pathway's metabolites
1. PA(14:1(11Z)/16:0) + Hydrogen Ion + Cytidine triphosphate => Pyrophosphate + CDP-DG(14:1(11Z)/16:0); enzyme: Phosphatidate cytidylyltransferase (CDS1), Phosphatidate cytidylyltransferase, mitochondrial (TAM41)
2. CDP-DG(14:1(11Z)/16:0) + Glycerol 3-phosphate => PGP(14:1(11Z)/16:0) + Hydrogen Ion + Cytidine monophosphate; enzyme: CDP-diacylglycerol--glycerol-3-phosphate 3-phosphatidyltransferase (PGS1)
3. PGP(14:1(11Z)/16:0) + Water => Phosphate + PG(14:1(11Z)/16:0); enzyme: Phosphatidylglycerophosphatase GEP4, mitochondrial (GEP4)
4. PG(14:1(11Z)/16:0) + CDP-DG(14:1(9Z)/16:0) => Cytidine monophosphate + Hydrogen Ion + CL(14:1(11Z)/16:0/14:1(9Z)/16:0); enzyme: Cardiolipin synthase (CRD1)
5. CL(14:1(11Z)/16:0/14:1(9Z)/16:0) => 1-MLCL(0:0/16:0/16:0/16:0); enzyme: Cld1p (N1P9W4)
6. 2-MLCL(16:0/16:0/16:0/0:0) => CL(14:1(11Z)/16:0/14:1(9Z)/16:0); enzyme: Taz1p (N1NWI7)

Pathway: Cardiolipin Biosynthesis CL(14:1(11Z)/16:0/14:1(9Z)/16:0) (PW009968)